Biosynthesis of cofactors - Ahniella affigens (part 2 of 2)
KEGG pathway xba01240
Organism: Ahniella affigens (Prokaryotes > Bacteria > other Gammaproteobacteria > Ahniella)
Projected from a reference pathway through KEGG orthologs, so not all of it need apply to this organism.

Lipoic acid biosynthesis, plants and bacteria, octanoyl-ACP => dihydrolipoyl-E2/H (module M00881, complete in this genome)
4) [Glycine cleavage system H]-N6-octanoyl-L-lysine => Dihydrolipoylprotein. [Glycine cleavage system H]-N6-octanoyl-L-lysine + [Fe-S] cluster scaffold protein carrying a [4Fe-4S]2+ cluster + 2 S-Adenosyl-L-methionine + 2 Reduced [2Fe-2S] ferredoxin + 8 H+ <=> Dihydrolipoylprotein + [Fe-S] cluster scaffold protein + 2 Hydrogen sulfide + 4 Fe2+ + 2 L-Methionine + 2 5'-Deoxyadenosine + 2 Oxidized [2Fe-2S] ferredoxin (R12424, EC 2.8.1.8). Catalysed by lipoyl synthase: lipA.

Glutathione biosynthesis, glutamate => glutathione (module M00118, complete in this genome)
1) L-Glutamate => gamma-L-Glutamyl-L-cysteine. ATP + L-Glutamate + L-Cysteine <=> ADP + Orthophosphate + gamma-L-Glutamyl-L-cysteine (R00894, EC 6.3.2.2). Catalysed by glutamate---cysteine ligase: C7S18_05010.
2) gamma-L-Glutamyl-L-cysteine => Glutathione. ATP + gamma-L-Glutamyl-L-cysteine + Glycine <=> ADP + Orthophosphate + Glutathione (R00497, EC 6.3.2.3). Catalysed by glutathione synthase: C7S18_13900.

Ubiquinone biosynthesis, prokaryotes, chorismate (+ polyprenyl-PP) => ubiquinol (module M00117, partly present)
1) Chorismate <=> 4-Hydroxybenzoate. 4-Hydroxybenzoate + Pyruvate <=> Chorismate (R01302, EC 4.1.3.40). Catalysed by chorismate lyase / 3-hydroxybenzoate synthase: C7S18_22540.
2) 4-Hydroxybenzoate + all-trans-Polyprenyl diphosphate => 4-Hydroxy-3-polyprenylbenzoate. all-trans-Polyprenyl diphosphate + 4-Hydroxybenzoate <=> 4-Hydroxy-3-polyprenylbenzoate + Diphosphate (R05000, EC 2.5.1.39). Catalysed by 4-hydroxybenzoate polyprenyltransferase: C7S18_07695.
3) 4-Hydroxy-3-polyprenylbenzoate => 2-Polyprenylphenol. Reaction R04985. No gene is listed for this step.
4) 2-Polyprenylphenol => 2-Polyprenyl-6-hydroxyphenol. 2-Polyprenylphenol + NADPH + H+ + Oxygen <=> 2-Polyprenyl-6-hydroxyphenol + NADP+ + H2O (R08768, EC 1.14.13.240). Catalysed by 2-polyprenylphenol 6-hydroxylase: C7S18_12810.
5) 2-Polyprenyl-6-hydroxyphenol => 2-Polyprenyl-6-methoxyphenol. 2-Polyprenyl-6-hydroxyphenol + S-Adenosyl-L-methionine <=> 2-Polyprenyl-6-methoxyphenol + S-Adenosyl-L-homocysteine (R08769, EC 2.1.1.222). Catalysed by 2-polyprenyl-6-hydroxyphenyl methylase / 3-demethylubiquinone-9 3-methyltransferase: C7S18_13160.
6) 2-Polyprenyl-6-methoxyphenol => 2-Methoxy-6-all-trans-polyprenyl-1,4-benzoquinol. 2-Polyprenyl-6-methoxyphenol + Oxygen <=> 2-Methoxy-6-all-trans-polyprenyl-1,4-benzoquinol + H2O (R12658, EC 1.14.13.-). Catalysed by 2-octaprenyl-6-methoxyphenol hydroxylase: C7S18_12815.
7) 2-Methoxy-6-all-trans-polyprenyl-1,4-benzoquinol => 5-Methoxy-2-methyl-3-(all-trans-polyprenyl)benzene-1,4-diol. S-Adenosyl-L-methionine + 2-Methoxy-6-all-trans-polyprenyl-1,4-benzoquinol <=> S-Adenosyl-L-homocysteine + 5-Methoxy-2-methyl-3-(all-trans-polyprenyl)benzene-1,4-diol (R09737, EC 2.1.1.201). Catalysed by demethylmenaquinone methyltransferase / 2-methoxy-6-polyprenyl-1,4-benzoquinol methylase: C7S18_11975.
8) 5-Methoxy-2-methyl-3-(all-trans-polyprenyl)benzene-1,4-diol => 3-Demethylubiquinol. 5-Methoxy-2-methyl-3-(all-trans-polyprenyl)benzene-1,4-diol + Reduced acceptor + Oxygen <=> 3-Demethylubiquinol + Acceptor + H2O (R12067, EC 1.14.99.60). Catalysed by 3-demethoxyubiquinol 3-hydroxylase: C7S18_18520.
9) 3-Demethylubiquinol => Ubiquinol. S-Adenosyl-L-methionine + 3-Demethylubiquinol <=> S-Adenosyl-L-homocysteine + Ubiquinol (R12657, EC 2.1.1.64). Catalysed by 2-polyprenyl-6-hydroxyphenyl methylase / 3-demethylubiquinone-9 3-methyltransferase: C7S18_13160.

NAD biosynthesis, tryptophan => quinolinate => NAD (module M00912, partly present)
1) L-Tryptophan => L-Formylkynurenine. L-Tryptophan + Oxygen <=> L-Formylkynurenine (R00678, EC 1.13.11.11). Catalysed by tryptophan 2,3-dioxygenase: C7S18_00180.
2) L-Formylkynurenine => L-Kynurenine. Reaction R01959. No gene is listed for this step.
3) L-Kynurenine => 3-Hydroxy-L-kynurenine. L-Kynurenine + Oxygen + NADPH + H+ <=> 3-Hydroxy-L-kynurenine + NADP+ + H2O (R01960, EC 1.14.13.9). Catalysed by kynurenine 3-monooxygenase: C7S18_11660.
4) 3-Hydroxy-L-kynurenine => 3-Hydroxyanthranilate. 3-Hydroxy-L-kynurenine + H2O <=> 3-Hydroxyanthranilate + L-Alanine (R02668, EC 3.7.1.3). Catalysed by kynureninase: kynU (C7S18_12555).
5) 3-Hydroxyanthranilate => 2-Amino-3-carboxymuconate semialdehyde. 3-Hydroxyanthranilate + Oxygen <=> 2-Amino-3-carboxymuconate semialdehyde (R02665, EC 1.13.11.6). Catalysed by 3-hydroxyanthranilate 3,4-dioxygenase: C7S18_00560.
6) 2-Amino-3-carboxymuconate semialdehyde => Quinolinate. Quinolinate + H2O <=> 2-Amino-3-carboxymuconate semialdehyde (R04293). Non-enzymatic.
7) Quinolinate => Nicotinate D-ribonucleotide. Nicotinate D-ribonucleotide + Diphosphate + CO2 <=> Quinolinate + 5-Phospho-alpha-D-ribose 1-diphosphate (R03348, EC 2.4.2.19). Catalysed by nicotinate-nucleotide pyrophosphorylase (carboxylating): nadC (C7S18_01560).
8) Nicotinate D-ribonucleotide => Deamino-NAD+. ATP + Nicotinate D-ribonucleotide <=> Diphosphate + Deamino-NAD+ (R03005, EC 2.7.7.18). Catalysed by nicotinate-nucleotide adenylyltransferase: C7S18_12475.
9) Deamino-NAD+ => NAD+. ATP + Deamino-NAD+ + L-Glutamine + H2O <=> AMP + Diphosphate + NAD+ + L-Glutamate (R00257, EC 6.3.5.1). Catalysed by NAD+ synthase (glutamine-hydrolysing): C7S18_23365.

De novo pyrimidine biosynthesis, glutamine (+ PRPP) => UMP (module M00051, partly present)
1) L-Glutamine => Carbamoyl phosphate. 2 ATP + L-Glutamine + HCO3- + H2O <=> 2 ADP + Orthophosphate + L-Glutamate + Carbamoyl phosphate (R00575, EC 6.3.5.5). Catalysed by carbamoyl-phosphate synthase large subunit: carB (C7S18_14805); carbamoyl-phosphate synthase small subunit: C7S18_09970.
2) Carbamoyl phosphate => N-Carbamoyl-L-aspartate. Carbamoyl phosphate + L-Aspartate <=> Orthophosphate + N-Carbamoyl-L-aspartate (R01397, EC 2.1.3.2). Catalysed by aspartate carbamoyltransferase catalytic subunit: pyrB (C7S18_21955).
3) N-Carbamoyl-L-aspartate => (S)-Dihydroorotate. (S)-Dihydroorotate + H2O <=> N-Carbamoyl-L-aspartate (R01993, EC 3.5.2.3). Catalysed by dihydroorotase: C7S18_06835.
4) (S)-Dihydroorotate => Orotate. (S)-Dihydroorotate + Quinone <=> Orotate + Hydroquinone (R01868, EC 1.3.5.2). Catalysed by dihydroorotate dehydrogenase: C7S18_06535.
5) Orotate + 5-Phospho-alpha-D-ribose 1-diphosphate => Orotidine 5'-phosphate. Orotidine 5'-phosphate + Diphosphate <=> Orotate + 5-Phospho-alpha-D-ribose 1-diphosphate (R01870, EC 2.4.2.10). Catalysed by orotate phosphoribosyltransferase: C7S18_00760.
6) Orotidine 5'-phosphate => UMP. Orotidine 5'-phosphate <=> UMP + CO2 (R00965, EC 4.1.1.23). Catalysed by orotidine-5'-phosphate decarboxylase: C7S18_19130.

Thiamine biosynthesis, prokaryotes, AIR (+ DXP/tyrosine) => TMP/TPP (module M00127, partly present)
1) Sulfur-carrier protein => Adenylyl-[sulfur-carrier protein]. Reaction R07459. No gene is listed for this step.
2) Adenylyl-[sulfur-carrier protein] => Thiocarboxy-[sulfur-carrier protein]. Reaction R07461. No gene is listed for this step.
3) New starting compound: L-Tyrosine => Iminoglycine. Reaction R10246. No gene is listed for this step.
4) 1-Deoxy-D-xylulose 5-phosphate + Iminoglycine + Thiocarboxy-[sulfur-carrier protein] => 2-[(2R,5Z)-2-Carboxy-4-methylthiazol-5(2H)-ylidene]ethyl phosphate. 1-Deoxy-D-xylulose 5-phosphate + Iminoglycine + Thiocarboxy-[sulfur-carrier protein] <=> 2-[(2R,5Z)-2-Carboxy-4-methylthiazol-5(2H)-ylidene]ethyl phosphate + Sulfur-carrier protein + 2 H2O (R10247, EC 2.8.1.10). Catalysed by thiazole synthase: C7S18_16425.
5) 2-[(2R,5Z)-2-Carboxy-4-methylthiazol-5(2H)-ylidene]ethyl phosphate => 2-(2-Carboxy-4-methylthiazol-5-yl)ethyl phosphate. Reaction R09977. No gene is listed for this step.
6) New starting compound: Aminoimidazole ribotide => 4-Amino-2-methyl-5-(phosphooxymethyl)pyrimidine. Aminoimidazole ribotide + S-Adenosyl-L-methionine <=> 4-Amino-2-methyl-5-(phosphooxymethyl)pyrimidine + 5'-Deoxyadenosine + L-Methionine + Formate + CO (R03472, EC 4.1.99.17). Catalysed by phosphomethylpyrimidine synthase: C7S18_06860.
7) 4-Amino-2-methyl-5-(phosphooxymethyl)pyrimidine => 4-Amino-5-hydroxymethyl-2-methylpyrimidine diphosphate. ATP + 4-Amino-2-methyl-5-(phosphooxymethyl)pyrimidine <=> ADP + 4-Amino-5-hydroxymethyl-2-methylpyrimidine diphosphate (R04509, EC 2.7.4.7). Catalysed by hydroxymethylpyrimidine/phosphomethylpyrimidine kinase: C7S18_12550.
8) 4-Amino-5-hydroxymethyl-2-methylpyrimidine diphosphate + 2-(2-Carboxy-4-methylthiazol-5-yl)ethyl phosphate => Thiamin monophosphate. 4-Amino-5-hydroxymethyl-2-methylpyrimidine diphosphate + 2-(2-Carboxy-4-methylthiazol-5-yl)ethyl phosphate <=> Thiamin monophosphate + Diphosphate + CO2 (R10712, EC 2.5.1.3). Catalysed by thiamine-phosphate pyrophosphorylase: C7S18_21650.
9) Thiamin monophosphate => Thiamin diphosphate. ATP + Thiamin monophosphate <=> ADP + Thiamin diphosphate (R00617, EC 2.7.4.16). Catalysed by thiamine-monophosphate kinase: thiL (C7S18_22505).

Pyridoxal phosphate biosynthesis, erythrose-4P => pyridoxal-P (module M00124, partly present)
1) D-Erythrose 4-phosphate <=> 4-Phospho-D-erythronate. Reaction R01825. No gene is listed for this step.
2) 4-Phospho-D-erythronate <=> 2-Oxo-3-hydroxy-4-phosphobutanoate. Reaction R04210. No gene is listed for this step.
3) 2-Oxo-3-hydroxy-4-phosphobutanoate <=> O-Phospho-4-hydroxy-L-threonine. O-Phospho-4-hydroxy-L-threonine + 2-Oxoglutarate <=> 2-Oxo-3-hydroxy-4-phosphobutanoate + L-Glutamate (R05085, EC 2.6.1.52). Catalysed by phosphoserine aminotransferase: C7S18_12600.
4) O-Phospho-4-hydroxy-L-threonine => 2-Amino-3-oxo-4-phosphonooxybutyrate. O-Phospho-4-hydroxy-L-threonine + NAD+ <=> 2-Amino-3-oxo-4-phosphonooxybutyrate + NADH + H+ (R05681, EC 1.1.1.262). Catalysed by 4-hydroxythreonine-4-phosphate dehydrogenase: pdxA (C7S18_00225).
5) 2-Amino-3-oxo-4-phosphonooxybutyrate => 3-Amino-2-oxopropyl phosphate. 2-Amino-3-oxo-4-phosphonooxybutyrate <=> 3-Amino-2-oxopropyl phosphate + CO2 (R07406, EC 1.1.1.262). Catalysed by 4-hydroxythreonine-4-phosphate dehydrogenase: pdxA.
6) 3-Amino-2-oxopropyl phosphate => Pyridoxine phosphate. 3-Amino-2-oxopropyl phosphate + 1-Deoxy-D-xylulose 5-phosphate <=> Pyridoxine phosphate + Orthophosphate + 2 H2O (R05838, EC 2.6.99.2). Catalysed by pyridoxine 5-phosphate synthase: C7S18_18745.
7) Pyridoxine phosphate => Pyridoxal phosphate. Pyridoxine phosphate + Oxygen <=> Hydrogen peroxide + Pyridoxal phosphate (R00278, EC 1.4.3.5). Catalysed by pyridoxamine 5'-phosphate oxidase: pdxH (C7S18_09835).

Pantothenate biosynthesis, valine/L-aspartate => pantothenate (module M00119, partly present)
1) L-Valine <=> 3-Methyl-2-oxobutanoic acid. L-Valine + 2-Oxoglutarate <=> 3-Methyl-2-oxobutanoic acid + L-Glutamate (R01214, EC 2.6.1.42). Catalysed by branched-chain amino acid aminotransferase: C7S18_01805, C7S18_12670.
2) 3-Methyl-2-oxobutanoic acid => 2-Dehydropantoate. 5,10-Methylenetetrahydrofolate + 3-Methyl-2-oxobutanoic acid + H2O <=> Tetrahydrofolate + 2-Dehydropantoate (R01226, EC 2.1.2.11). Catalysed by 3-methyl-2-oxobutanoate hydroxymethyltransferase: panB (C7S18_06520).
3) 2-Dehydropantoate => (R)-Pantoate. Reaction R02472. No gene is listed for this step.
4) New starting compound: L-Aspartate => beta-Alanine. L-Aspartate <=> beta-Alanine + CO2 (R00489, EC 4.1.1.11). Catalysed by aspartate 1-decarboxylase: C7S18_08110.
5) (R)-Pantoate + beta-Alanine => Pantothenate. ATP + (R)-Pantoate + beta-Alanine <=> AMP + Diphosphate + Pantothenate (R02473, EC 6.3.2.1). Catalysed by pantoate--beta-alanine ligase: C7S18_06525.

C1-unit interconversion, prokaryotes (module M00140, partly present)
1) Tetrahydrofolate => 5,10-Methylenetetrahydrofolate. 5,10-Methylenetetrahydrofolate + Glycine + H2O <=> Tetrahydrofolate + L-Serine (R00945, EC 2.1.2.1). Catalysed by glycine hydroxymethyltransferase: glyA (C7S18_18345).
2) 5,10-Methylenetetrahydrofolate <=> 5,10-Methenyltetrahydrofolate. 5,10-Methylenetetrahydrofolate + NADP+ <=> 5,10-Methenyltetrahydrofolate + NADPH (R01220, EC 1.5.1.5). Catalysed by methylenetetrahydrofolate dehydrogenase (NADP+) / methenyltetrahydrofolate cyclohydrolase: C7S18_16680.
3) 5,10-Methenyltetrahydrofolate <=> 10-Formyltetrahydrofolate. 5,10-Methenyltetrahydrofolate + H2O <=> 10-Formyltetrahydrofolate + H+ (R01655, EC 3.5.4.9). Catalysed by methylenetetrahydrofolate dehydrogenase (NADP+) / methenyltetrahydrofolate cyclohydrolase: C7S18_16680.
4) 10-Formyltetrahydrofolate => Tetrahydrofolate. Reaction R00943. No gene is listed for this step.

Further reactions
  Hydrogenobyrinate a,c diamide => Cob(II)yrinate a,c diamide. Hydrogenobyrinate a,c diamide + Cobalt ion + ATP + H2O <=> Cob(II)yrinate a,c diamide + Orthophosphate + ADP + H+ (R05227, EC 6.6.1.2). Catalysed by cobaltochelatase CobS: C7S18_23995.
  Demethylmenaquinol => Menaquinol. Demethylmenaquinol + S-Adenosyl-L-methionine <=> Menaquinol + S-Adenosyl-L-homocysteine (R09736, EC 2.1.1.163). Catalysed by demethylmenaquinone methyltransferase / 2-methoxy-6-polyprenyl-1,4-benzoquinol methylase: C7S18_11975.
  Cob(II)yrinate a,c diamide => Adenosyl cobyrinate a,c diamide. 2 ATP + 2 Cob(II)yrinate a,c diamide + [Reduced NADPH---hemoprotein reductase] <=> 2 Triphosphate + 2 Adenosyl cobyrinate a,c diamide + [Oxidized NADPH---hemoprotein reductase] (R12184, EC 2.5.1.17). Catalysed by cob(I)alamin adenosyltransferase: C7S18_12825.
  Coproporphyrin III => Fe-coproporphyrin III. Fe-coproporphyrin III + 2 H+ <=> Coproporphyrin III + Fe2+ (R11329, EC 4.99.1.9). Catalysed by protoporphyrin/coproporphyrin ferrochelatase: C7S18_02330.
  D-Glucose 1-phosphate => UDP-glucose. UTP + D-Glucose 1-phosphate <=> Diphosphate + UDP-glucose (R00289, EC 2.7.7.9). Catalysed by UTP--glucose-1-phosphate uridylyltransferase: galU (C7S18_04915).
  UDP-glucose => UDP-glucuronate. UDP-glucose + H2O + 2 NAD+ <=> UDP-glucuronate + 2 NADH + 2 H+ (R00286, EC 1.1.1.22). Catalysed by UDPglucose 6-dehydrogenase: C7S18_09220.
  Thiamin monophosphate => Thiamine. Thiamin monophosphate + H2O <=> Thiamine + Orthophosphate (R02135, EC 3.1.3.1). Catalysed by alkaline phosphatase: C7S18_13565.
  8-Amino-7-(carboxyamino)nonanoate => Dethiobiotin. 8-Amino-7-(carboxyamino)nonanoate + ATP <=> Dethiobiotin + ADP + Orthophosphate (R12934, EC 6.3.3.3). Catalysed by dethiobiotin synthetase: bioD.
  4-Amino-4-deoxychorismate => 4-Aminobenzoate. 4-Amino-4-deoxychorismate <=> 4-Aminobenzoate + Pyruvate (R05553, EC 4.1.3.38). Catalysed by 4-amino-4-deoxychorismate lyase: pabC (C7S18_05375).
  Phylloquinone => Phylloquinol. Phylloquinone + NADH + H+ <=> Phylloquinol + NAD+ (R03816, EC 1.6.5.2). Catalysed by NAD(P)H dehydrogenase (quinone): C7S18_16660.
  Heme => Heme O. Heme + H2O + trans,trans-Farnesyl diphosphate <=> Heme O + Diphosphate (R07411, EC 2.5.1.141). Catalysed by heme o synthase: C7S18_17525.
  Heme O => Heme A. Heme O + H2O + 2 Acceptor <=> Heme A + 2 Reduced acceptor (R07412, EC 1.17.99.9). Catalysed by heme a synthase: C7S18_15150.
  GTP => 7,8-Dihydroneopterin 3'-triphosphate. GTP + H2O <=> 7,8-Dihydroneopterin 3'-triphosphate + Formate (R00424, EC 3.5.4.16). Catalysed by GTP cyclohydrolase IA: folE; GTP cyclohydrolase IB: C7S18_13145.
  7,8-Dihydroneopterin 3'-triphosphate => 6-Pyruvoyltetrahydropterin. 7,8-Dihydroneopterin 3'-triphosphate <=> 6-Pyruvoyltetrahydropterin + Triphosphate (R04286, EC 4.2.3.12). Catalysed by 6-pyruvoyltetrahydropterin/6-carboxytetrahydropterin synthase: queD (C7S18_22595).
  4-Methyl-5-(2-phosphooxyethyl)thiazole + 4-Amino-5-hydroxymethyl-2-methylpyrimidine diphosphate => Thiamin monophosphate. 4-Amino-5-hydroxymethyl-2-methylpyrimidine diphosphate + 4-Methyl-5-(2-phosphooxyethyl)thiazole <=> Diphosphate + Thiamin monophosphate (R03223, EC 2.5.1.3). Catalysed by thiamine-phosphate pyrophosphorylase: C7S18_21650.
  Menaquinone => Menaquinol. Menaquinone + H+ + NADH <=> Menaquinol + NAD+ (R02964, EC 1.6.5.2). Catalysed by NAD(P)H dehydrogenase (quinone): C7S18_16660.
  NAD+ => NADP+. ATP + NAD+ <=> ADP + NADP+ (R00104, EC 2.7.1.23). Catalysed by NAD+ kinase: C7S18_05215.
  Dihydrofolate <=> Folate. Dihydrofolate + NAD+ <=> Folate + NADH + H+ (R02235, EC 1.5.1.3). Catalysed by dihydrofolate reductase: C7S18_22600.
  Folate => Tetrahydrofolate. Tetrahydrofolate + 2 NAD+ <=> Folate + 2 NADH + 2 H+ (R00937, EC 1.5.1.3). Catalysed by dihydrofolate reductase: C7S18_22600.
  Tetrahydrofolate <=> THF-L-glutamate. ATP + Tetrahydrofolate + L-Glutamate <=> ADP + Orthophosphate + THF-L-glutamate (R00942, EC 6.3.2.17). Catalysed by dihydrofolate synthase / folylpolyglutamate synthase: C7S18_06815.
  Folate => Tetrahydrofolate. Tetrahydrofolate + 2 NADP+ <=> Folate + 2 NADPH + 2 H+ (R00940, EC 1.5.1.3). Catalysed by dihydrofolate reductase: C7S18_22600.
  Dihydrofolate <=> Folate. Dihydrofolate + NADP+ <=> Folate + NADPH + H+ (R02236, EC 1.5.1.3). Catalysed by dihydrofolate reductase: C7S18_22600.
  UDP-glucuronate <=> UDP-D-galacturonate (R01385, EC 5.1.3.6). Catalysed by UDP-glucuronate 4-epimerase: C7S18_00680.
  4-Amino-5-hydroxymethyl-2-methylpyrimidine => 4-Amino-2-methyl-5-(phosphooxymethyl)pyrimidine. ATP + 4-Amino-5-hydroxymethyl-2-methylpyrimidine <=> ADP + 4-Amino-2-methyl-5-(phosphooxymethyl)pyrimidine (R03471, EC 2.7.1.49). Catalysed by hydroxymethylpyrimidine/phosphomethylpyrimidine kinase: C7S18_12550.
  Enzyme N6-(dihydrolipoyl)lysine <=> Enzyme N6-(lipoyl)lysine. Enzyme N6-(dihydrolipoyl)lysine + NAD+ <=> Enzyme N6-(lipoyl)lysine + NADH + H+ (R07618, EC 1.8.1.4). Catalysed by dihydrolipoyl dehydrogenase: lpdA (C7S18_01395), lpdA (C7S18_14360).
  L-Methionine => S-Adenosyl-L-methionine. Orthophosphate + Diphosphate + S-Adenosyl-L-methionine <=> ATP + L-Methionine + H2O (R00177, EC 2.5.1.6). Catalysed by S-adenosylmethionine synthetase: C7S18_14405.
  Cob(I)alamin => Cobamide coenzyme. ATP + Cob(I)alamin <=> Triphosphate + Cobamide coenzyme (R01492, EC 2.5.1.17). Catalysed by cob(I)alamin adenosyltransferase: C7S18_12825.
  Biopterin => Tetrahydrobiopterin. Tetrahydrobiopterin + 2 NADP+ <=> Biopterin + 2 NADPH + 2 H+ (R01812, EC 1.5.1.33). Catalysed by pteridine reductase: C7S18_01860.
  3-(4-Hydroxyphenyl)pyruvate => Homogentisate. 3-(4-Hydroxyphenyl)pyruvate + Oxygen <=> Homogentisate + CO2 (R02521, EC 1.13.11.27). Catalysed by 4-hydroxyphenylpyruvate dioxygenase: hppD (C7S18_14295).
  Biopterin => 7,8-Dihydrobiopterin. 7,8-Dihydrobiopterin + NADP+ <=> Biopterin + NADPH + H+ (R12644, EC 1.5.1.33). Catalysed by pteridine reductase: C7S18_01860.
  7,8-Dihydrobiopterin => Tetrahydrobiopterin. Tetrahydrobiopterin + NADP+ <=> 7,8-Dihydrobiopterin + NADPH + H+ (R11765, EC 1.5.1.3, 1.5.1.33). Catalysed by dihydrofolate reductase: C7S18_22600; pteridine reductase: C7S18_01860.
  THF-polyglutamate <=> THF-polyglutamate. ATP + THF-polyglutamate(n) + L-Glutamate <=> ADP + Orthophosphate + THF-polyglutamate(n+1) (R04241, EC 6.3.2.17). Catalysed by dihydrofolate synthase / folylpolyglutamate synthase: C7S18_06815.

Modules complete in this genome
  Riboflavin biosynthesis, plants and bacteria, GTP => riboflavin/FMN/FAD (M00125)
  Tetrahydrofolate biosynthesis, GTP => THF (M00126)
  Adenine ribonucleotide biosynthesis, IMP => ADP,ATP (M00049)
  Pyrimidine ribonucleotide biosynthesis, UMP => UDP/UTP,CDP/CTP (M00052)
  Glutathione biosynthesis, glutamate => glutathione (M00118)
  Coenzyme A biosynthesis, pantothenate => CoA (M00120)
  Heme biosynthesis, plants and bacteria, glutamate => heme (M00121)
  Biotin biosynthesis, pimeloyl-ACP/CoA => biotin (M00123)
  Pimeloyl-ACP biosynthesis, BioC-BioH pathway, malonyl-ACP => pimeloyl-ACP (M00572)
  Siroheme biosynthesis, glutamyl-tRNA => siroheme (M00846)
  Lipoic acid biosynthesis, plants and bacteria, octanoyl-ACP => dihydrolipoyl-E2/H (M00881)
  Molybdenum cofactor biosynthesis, GTP => molybdenum cofactor (M00880)
